ecMycoModel_max (Blanka-Izso/GECKO): Polyprenyl Metabolism
Organism: Mycobacterium tuberculosis H37Rv
10 reactions and 5 genes.
The model file names no subsystems; reactions are grouped by the subsystem or pathway that their identifiers have in BiGG, VMH, KEGG or MetaCyc, so a group may be only a fragment of its pathway.

1. HMEDS
   2-C-methyl-D-erythritol 2,4-cyclodiphosphate + 2 Reduced ferredoxin => 2 Oxidized ferredoxin + H2O + Hmbpp c  (cytosol)
   Genes: gcpE

2. HMEDR_EXP_1
   2 H+ + Hmbpp c + NADH => H2O + Isopentenyl diphosphate + NAD+  (cytosol)
   Genes: lytB2

3. DCPDPS
   Farnesyl diphosphate + 7 Isopentenyl diphosphate => (E,E,E,E,E,E,E,Z,Z) Decaprenyl diphosphate + 7 Diphosphate  (cytosol)

4. Decaprenyl-diphosphatase
   (E,E,E,E,E,E,E,Z,Z) Decaprenyl diphosphate + H2O => (E,E,E,E,E,E,E,Z,Z) decaprenyl phosphate + H+ + Phosphate  (cytosol)
   Genes: Rv2136c

5. UDPDPS2
   (E,E,E,E,E,E,E,Z,Z) Decaprenyl diphosphate + Isopentenyl diphosphate => Diphosphate + Undecaprenyl diphosphate  (cytosol)
   Genes: Rv2361c

6. Decaprenyl synthase, EC 2.5.1.91
   Farnesyl diphosphate + 7 Isopentenyl diphosphate => All trans Decaprenyl diphosphate + 7 Diphosphate  (cytosol)

7. Undecaprenyl-diphosphate synthase
   All trans Decaprenyl diphosphate + Isopentenyl diphosphate => Diphosphate + Undecaprenyl diphosphate  (cytosol)
   Genes: Rv2361c

8. IPDPUDCT
   Geranylgeranyl diphosphate + 7 Isopentenyl diphosphate => 7 Diphosphate + Undecaprenyl diphosphate  (cytosol)
   Genes: Rv2361c

9. HMEDR_EXP_2
   2 H+ + Hmbpp c + NADH => H2O + Isopentenyl diphosphate + NAD+  (cytosol)
   Genes: Rv3382c

10. 2C-methyl-D-erythritol 2,4 cyclodiphosphate dehydratase
   2-C-methyl-D-erythritol 2,4-cyclodiphosphate + H+ => 1-hydroxy-2-methyl-2-(E)-butenyl 4-diphosphate + H2O  (cytosol)